Cardiolipin Biosynthesis CL(18:4(6Z,9Z,12Z,15Z)/22:5(4Z,7Z,10Z,13Z,16Z)/16:1(9Z)/18:2(9Z,12Z)) (SMP0220473)

Organism: Homo sapiens
Category: Metabolite Pathway / Metabolic

Reactions among these elements:
1. Dihydroxyacetone phosphate + NADH => Glycerol 3-phosphate + NAD; catalyst: Glycerol-3-phosphate dehydrogenase [NAD(+)], cytoplasmic (GPD1)
2. Stearidonoyl-CoA + Glycerol 3-phosphate => Coenzyme A + LysoPA(18:4(6Z,9Z,12Z,15Z)/0:0); catalyst: Glycerol-3-phosphate acyltransferase (GPAM)
3. LysoPA(18:4(6Z,9Z,12Z,15Z)/0:0) + Osbondoyl-CoA => Coenzyme A + PA(18:4(6Z,9Z,12Z,15Z)/22:5(4Z,7Z,10Z,13Z,16Z)); catalyst: 1-Acyl-sn-glycerol-3-phosphate acyltransferase epsilon

Proteins:
Glycerol-3-phosphate dehydrogenase [NAD(+)], cytoplasmic (GPD1, P21695); 1-Acyl-sn-glycerol-3-phosphate acyltransferase epsilon (AGPAT5, Q9NUQ2); Phosphatidate cytidylyltransferase 2 (CDS2, O95674); CDP-diacylglycerol--glycerol-3-phosphate 3-phosphatidyltransferase, mitochondrial (PGS1, Q32NB8); Phosphatidylglycerophosphatase and protein-tyrosine phosphatase 1 (PTPMT1, Q8WUK0); Cardiolipin synthase (CRLS1, Q9UJA2); Glycerol-3-phosphate acyltransferase

Genes in the diagram:
GPAM

Metabolites:
CDP-DG(16:1(9Z)/18:2(9Z,12Z)); Coenzyme A; Cytidine monophosphate; Cytidine triphosphate; Dihydroxyacetone phosphate; Glycerol 3-phosphate; Hydrogen Ion; LysoPA(18:4(6Z,9Z,12Z,15Z)/0:0); NAD; NADH; Osbondoyl-CoA; PA(18:4(6Z,9Z,12Z,15Z)/22:5(4Z,7Z,10Z,13Z,16Z)); PG(16:0/16:0); Phosphate; Pyrophosphate; Stearidonoyl-CoA; Water

Description:
Cardiolipin (CL) is an important component of the inner mitochondrial membrane where it constitutes about 20% of the total lipid composition. It is essential for the optimal function of numerous enzymes that are involved in mitochondrial energy metabolism (Wikipedia). Cardiolipin biosynthesis occurs mainly in the mitochondria, but there also exists an alternative synthesis route for CDP-diacylglycerol that takes place in the endoplasmic reticulum. This second route may supplement this pathway. All membrane-localized enzymes are coloured dark green in the image. First, dihydroxyacetone phosphate (or glycerone phosphate) from glycolysis is used by the cytosolic enzyme glycerol-3-phosphate dehydrogenase [NAD(+)] to synthesize sn-glycerol 3-phosphate. Second, the mitochondrial outer membrane enzyme glycerol-3-phosphate acyltransferase esterifies an acyl-group to the sn-1 position of sn-glycerol 3-phosphate to form 1-acyl-sn-glycerol 3-phosphate (lysophosphatidic acid or LPA). Third, the enzyme 1-acyl-sn-glycerol-3-phosphate acyltransferase converts LPA into phosphatidic acid (PA or 1,2-diacyl-sn-glycerol 3-phosphate) by esterifying an acyl-group to the sn-2 position of the glycerol backbone. PA is then transferred to the inner mitochondrial membrane to continue cardiolipin synthesis. Fourth, magnesium-dependent phosphatidate cytidylyltransferase catalyzes the conversion of PA into CDP-diacylglycerol. Fifth, CDP-diacylglycerol--glycerol-3-phosphate 3-phosphatidyltransferase synthesizes phosphatidylglycerophosphate (PGP). Sixth, phosphatidylglycerophosphatase and protein-tyrosine phosphatase dephosphorylates PGP to form phosphatidylglycerol (PG). Last, cardiolipin synthase catalyzes the synthesis of cardiolipin by transferring a phosphatidyl group from a second CDP-diacylglycerol to PG. It requires a divalent metal cation cofactor.

References:
PMID 16678169, PMID 21173190, PMID 22409430, PMID 16460752, PMID 24549054, PMID 7772607, PMID 14702039, PMID 17974005